Pathway: Biosynthesis of nucleotide sugars - Myxococcus stipitatus
KEGG pathway msd01250
Organism: Myxococcus stipitatus (Prokaryotes > Bacteria > Myxococcota > Myxococcus)
Projected from a reference pathway through KEGG orthologs, so not all of it need apply to this organism.
Only part of this genome's gene assignments is listed here.
Class: Pathway map

UDP-MurNAc biosynthesis, Fru-6P => UDP-MurNAc (module M00995, complete in this genome):
(1) D-Fructose 6-phosphate => D-Glucosamine 6-phosphate. L-Glutamine + D-Fructose 6-phosphate <=> L-Glutamate + D-Glucosamine 6-phosphate (R00768, EC 2.6.1.16). Catalysed by glutamine---fructose-6-phosphate transaminase (isomerizing): MYSTI_01404.
(2) D-Glucosamine 6-phosphate => alpha-D-Glucosamine 1-phosphate. Reaction R02060.
(3) alpha-D-Glucosamine 1-phosphate => N-Acetyl-alpha-D-glucosamine 1-phosphate. Acetyl-CoA + alpha-D-Glucosamine 1-phosphate <=> CoA + N-Acetyl-alpha-D-glucosamine 1-phosphate (R05332, EC 2.3.1.157). Catalysed by bifunctional UDP-N-acetylglucosamine pyrophosphorylase / glucosamine-1-phosphate N-acetyltransferase: MYSTI_01403.
(4) N-Acetyl-alpha-D-glucosamine 1-phosphate => UDP-N-acetyl-alpha-D-glucosamine. UTP + N-Acetyl-alpha-D-glucosamine 1-phosphate <=> Diphosphate + UDP-N-acetyl-alpha-D-glucosamine (R00416, EC 2.7.7.23). Catalysed by bifunctional UDP-N-acetylglucosamine pyrophosphorylase / glucosamine-1-phosphate N-acetyltransferase: MYSTI_01403.
(5) UDP-N-acetyl-alpha-D-glucosamine => UDP-N-acetyl-3-(1-carboxyvinyl)-D-glucosamine. Phosphoenolpyruvate + UDP-N-acetyl-alpha-D-glucosamine <=> UDP-N-acetyl-3-(1-carboxyvinyl)-D-glucosamine + Orthophosphate (R00660, EC 2.5.1.7). Catalysed by UDP-N-acetylglucosamine 1-carboxyvinyltransferase: MYSTI_05397.
(6) UDP-N-acetyl-3-(1-carboxyvinyl)-D-glucosamine => UDP-N-acetylmuramate. UDP-N-acetylmuramate + NAD+ <=> UDP-N-acetyl-3-(1-carboxyvinyl)-D-glucosamine + NADH + H+ (R03191, EC 1.3.1.98). Catalysed by UDP-N-acetylmuramate dehydrogenase: MYSTI_06192. Alternatively: UDP-N-acetylmuramate + NADP+ <=> UDP-N-acetyl-3-(1-carboxyvinyl)-D-glucosamine + NADPH + H+ (R03192, EC 1.3.1.98). Catalysed by UDP-N-acetylmuramate dehydrogenase: MYSTI_06192.

UDP-Glc biosynthesis, Glc => UDP-Glc (module M00549, complete in this genome):
(1) alpha-D-Glucose => alpha-D-Glucose 6-phosphate. ATP + alpha-D-Glucose <=> ADP + alpha-D-Glucose 6-phosphate (R01786, EC 2.7.1.2). Catalysed by glucokinase: MYSTI_01086, MYSTI_07118.
(2) alpha-D-Glucose 6-phosphate => D-Glucose 1-phosphate. D-Glucose 1-phosphate <=> alpha-D-Glucose 6-phosphate (R00959, EC 5.4.2.2). Catalysed by phosphoglucomutase: MYSTI_05377; phosphomannomutase / phosphoglucomutase: MYSTI_07120.
(3) D-Glucose 1-phosphate => UDP-glucose. UTP + D-Glucose 1-phosphate <=> Diphosphate + UDP-glucose (R00289, EC 2.7.7.9). Catalysed by UTP--glucose-1-phosphate uridylyltransferase: MYSTI_01442.

dTDP-L-Rha biosynthesis, Glc-1P => dTDP-L-Rha (module M00793, complete in this genome):
(1) D-Glucose 1-phosphate => dTDP-glucose. Reaction R02328.
(2) dTDP-glucose => dTDP-4-oxo-6-deoxy-D-glucose. dTDP-glucose <=> dTDP-4-oxo-6-deoxy-D-glucose + H2O (R06513, EC 4.2.1.46). Catalysed by dTDP-glucose 4,6-dehydratase: MYSTI_04467.
(3) dTDP-4-oxo-6-deoxy-D-glucose <=> dTDP-4-dehydro-beta-L-rhamnose (R06514, EC 5.1.3.13). Catalysed by dTDP-4-dehydrorhamnose 3,5-epimerase: MYSTI_05064.
(4) dTDP-4-dehydro-beta-L-rhamnose => dTDP-L-rhamnose. Reaction R02777.

Further reactions:
  CDP-4-dehydro-6-deoxy-D-glucose => CDP-4-dehydro-3,6-dideoxy-D-glucose. CDP-4-dehydro-3,6-dideoxy-D-glucose + NAD+ + H2O <=> CDP-4-dehydro-6-deoxy-D-glucose + NADH + H+ (R03391, EC 1.17.1.1). Catalysed by CDP-4-dehydro-6-deoxyglucose reductase, E3: MYSTI_07516.
  CDP-4-dehydro-6-deoxy-D-glucose => CDP-4-dehydro-3,6-dideoxy-D-glucose. CDP-4-dehydro-3,6-dideoxy-D-glucose + NADP+ + H2O <=> CDP-4-dehydro-6-deoxy-D-glucose + NADPH + H+ (R03392, EC 1.17.1.1). Catalysed by CDP-4-dehydro-6-deoxyglucose reductase, E3: MYSTI_07516.
  D-Mannose 6-phosphate <=> D-Mannose 1-phosphate (R01818, EC 5.4.2.8). Catalysed by phosphomannomutase / phosphoglucomutase: MYSTI_07120.
  3-Deoxy-D-manno-octulosonate => CMP-3-deoxy-D-manno-octulosonate. CTP + 3-Deoxy-D-manno-octulosonate <=> Diphosphate + CMP-3-deoxy-D-manno-octulosonate (R03351, EC 2.7.7.38). Catalysed by 3-deoxy-manno-octulosonate cytidylyltransferase (CMP-KDO synthetase): MYSTI_01142.
  UDP-glucuronate <=> UDP-D-galacturonate (R01385, EC 5.1.3.6). Catalysed by UDP-glucuronate 4-epimerase: MYSTI_03928.
  UDP-N-acetyl-alpha-D-glucosamine <=> UDP-N-acetyl-D-mannosamine (R00420, EC 5.1.3.14). Catalysed by UDP-N-acetylglucosamine 2-epimerase (non-hydrolysing): MYSTI_01143.
  UDP-glucose <=> UDP-alpha-D-galactose (R00291, EC 5.1.3.2). Catalysed by UDP-glucose 4-epimerase: MYSTI_03897, MYSTI_04466.
  D-Glucose 1-phosphate => ADP-glucose. ATP + D-Glucose 1-phosphate <=> Diphosphate + ADP-glucose (R00948, EC 2.7.7.27). Catalysed by glucose-1-phosphate adenylyltransferase: MYSTI_01651, MYSTI_07233.
  alpha-D-Glucose 6-phosphate <=> D-Fructose 6-phosphate (R13199, EC 5.3.1.9). Catalysed by glucose-6-phosphate isomerase: MYSTI_07499.
  D-Fructose => D-Fructose 6-phosphate. ATP + D-Fructose <=> ADP + D-Fructose 6-phosphate (R00760, EC 2.7.1.4). Catalysed by fructokinase: MYSTI_03549.

Modules complete in this genome:
  CMP-KDO biosynthesis, ribulose-5P => CMP-KDO (M00063)
  UDP-Glc biosynthesis, Glc => UDP-Glc (M00549)
  dTDP-L-Rha biosynthesis, Glc-1P => dTDP-L-Rha (M00793)
  UDP-GlcNAc biosynthesis, prokaryotes, Fru-6P => UDP-GlcNAc (M00909)
  UDP-MurNAc biosynthesis, Fru-6P => UDP-MurNAc (M00995)
  UDP-GlcA/GalA biosynthesis, UDP-Glc => UDP-GlcA => UDP-GalA (M00999)
  GDP-Man biosynthesis, Fru-6P => GDP-Man (M01000)
